Fatty Acid Metabolism in an organism or community that the file does not name
Subsystem of lane122s000541_shovill (franciscozorrilla/soil_auxo), a genome-scale metabolic model of an organism or community that the file does not name. It holds 4 reactions.
The model file names no subsystems; reactions are grouped by the subsystem or pathway that their identifiers have in BiGG, VMH, KEGG or MetaCyc, so a group may be only a fragment of its pathway.

1. Fatty acid oxidation (tetradecanoate) (FAO1)
   ATP + 7 Coenzyme A + 6 Flavin adenine dinucleotide oxidized + 6 H2O + 6 Nicotinamide adenine dinucleotide + Tetradecanoate (n-C14:0) => 7 Acetyl-CoA + AMP + 6 Flavin adenine dinucleotide reduced + 6 H+ + 6 Nicotinamide adenine dinucleotide - reduced + Diphosphate  (cytosol)

2. Fatty acid oxidation (n-C16:0) (FAO2)
   ATP + 8 Coenzyme A + 7 Flavin adenine dinucleotide oxidized + 7 H2O + Hexadecanoate (n-C16:0) + 7 Nicotinamide adenine dinucleotide => 8 Acetyl-CoA + AMP + 7 Flavin adenine dinucleotide reduced + 7 H+ + 7 Nicotinamide adenine dinucleotide - reduced + Diphosphate  (cytosol)

3. Fatty acid oxidation (octadecanoate) (FAO3)
   ATP + 9 Coenzyme A + 8 Flavin adenine dinucleotide oxidized + 8 H2O + 8 Nicotinamide adenine dinucleotide + Octadecanoate (n-C18:0) => 9 Acetyl-CoA + AMP + 8 Flavin adenine dinucleotide reduced + 8 H+ + 8 Nicotinamide adenine dinucleotide - reduced + Diphosphate  (cytosol)

4. PLCD
   H2O + Phosphatidyl 1D myo inositol => 1,2-Diacyl-sn-glycerol (dihexadecanoyl, n-C16:0) + H+ + 1D-myo-Inositol 1-phosphate  (cytosol)